A KEGG organism pathway
Organism: Rathayibacter toxicus 70137 (Prokaryotes > Bacteria > Actinomycetota > Rathayibacter)
The steps and any description are KEGG's general ones. This genome's genes are matched to them by orthology.

Reaction sequence 1 (genes listed for only part of it):
Step 1: Acetyl-CoA <=> Malonyl-CoA. ATP + Acetyl-CoA + HCO3- <=> ADP + Orthophosphate + Malonyl-CoA (R00742, EC 6.4.1.2). Catalysed by acetyl-CoA/propionyl-CoA/long-chain acyl-CoA carboxylase, biotin carboxylase, biotin carboxyl carrier protein: TI83_08935.
Step 2: Malonyl-CoA => Malonyl-[acyl-carrier protein]. Malonyl-CoA + Acyl-carrier protein <=> CoA + Malonyl-[acyl-carrier protein] (R01626, EC 2.3.1.39). Catalysed by [acyl-carrier-protein] S-malonyltransferase: TI83_05400.
Step 3: From the substrate of step 1: Acetyl-CoA => Acetyl-[acyl-carrier protein]. Reaction R01624. No gene is listed for this step.
Step 4: Acetyl-[acyl-carrier protein] + Malonyl-[acyl-carrier protein] => Acetoacetyl-[acp]. Acetyl-[acyl-carrier protein] + Malonyl-[acyl-carrier protein] <=> Acetoacetyl-[acp] + CO2 + Acyl-carrier protein (R04355, EC 2.3.1.179). Catalysed by 3-oxoacyl-[acyl-carrier-protein] synthase II: TI83_07395, TI83_07480, TI83_05385.
* Alternative to steps 3-4: Acetyl-CoA + Malonyl-[acyl-carrier protein] => Acetoacetyl-[acp]. Acetyl-CoA + Malonyl-[acyl-carrier protein] <=> Acetoacetyl-[acp] + CoA + CO2 (R10707, EC 2.3.1.180). Catalysed by 3-oxoacyl-[acyl-carrier-protein] synthase III: TI83_05395.

Further reactions:
* Acetoacetyl-[acp] <=> (3R)-3-Hydroxybutanoyl-[acyl-carrier protein]. (3R)-3-Hydroxybutanoyl-[acyl-carrier protein] + NADP+ <=> Acetoacetyl-[acp] + NADPH + H+ (R04533, EC 1.1.1.100). Catalysed by 3-oxoacyl-[acyl-carrier protein] reductase: TI83_06395, TI83_06610.
* Butyryl-[acp] + Malonyl-[acyl-carrier protein] => 3-Oxohexanoyl-[acp]. Butyryl-[acp] + Malonyl-[acyl-carrier protein] <=> 3-Oxohexanoyl-[acp] + CO2 + Acyl-carrier protein (R04952, EC 2.3.1.179). Catalysed by 3-oxoacyl-[acyl-carrier-protein] synthase II: TI83_07395, TI83_07480, TI83_05385.
* 3-Oxohexanoyl-[acp] <=> (3R)-3-Hydroxyhexanoyl-[acyl-carrier protein]. (3R)-3-Hydroxyhexanoyl-[acyl-carrier protein] + NADP+ <=> 3-Oxohexanoyl-[acp] + NADPH + H+ (R04953, EC 1.1.1.100). Catalysed by 3-oxoacyl-[acyl-carrier protein] reductase: TI83_06395, TI83_06610.
* Hexanoyl-[acp] + Malonyl-[acyl-carrier protein] => 3-Oxooctanoyl-[acp]. Hexanoyl-[acp] + Malonyl-[acyl-carrier protein] <=> 3-Oxooctanoyl-[acp] + CO2 + Acyl-carrier protein (R04957, EC 2.3.1.179). Catalysed by 3-oxoacyl-[acyl-carrier-protein] synthase II: TI83_07395, TI83_07480, TI83_05385.
* 3-Oxooctanoyl-[acp] <=> (3R)-3-Hydroxyoctanoyl-[acyl-carrier protein]. (3R)-3-Hydroxyoctanoyl-[acyl-carrier protein] + NADP+ <=> 3-Oxooctanoyl-[acp] + NADPH + H+ (R04536, EC 1.1.1.100). Catalysed by 3-oxoacyl-[acyl-carrier protein] reductase: TI83_06395, TI83_06610.
* Octanoyl-[acp] + Malonyl-[acyl-carrier protein] => 3-Oxodecanoyl-[acp]. Octanoyl-[acp] + Malonyl-[acyl-carrier protein] <=> 3-Oxodecanoyl-[acp] + CO2 + Acyl-carrier protein (R04960, EC 2.3.1.179). Catalysed by 3-oxoacyl-[acyl-carrier-protein] synthase II: TI83_07395, TI83_07480, TI83_05385.
* 3-Oxodecanoyl-[acp] <=> (3R)-3-Hydroxydecanoyl-[acyl-carrier protein]. (3R)-3-Hydroxydecanoyl-[acyl-carrier protein] + NADP+ <=> 3-Oxodecanoyl-[acp] + NADPH (R04534, EC 1.1.1.100). Catalysed by 3-oxoacyl-[acyl-carrier protein] reductase: TI83_06395, TI83_06610.
* Decanoyl-[acp] + Malonyl-[acyl-carrier protein] => 3-Oxododecanoyl-[acp]. Decanoyl-[acp] + Malonyl-[acyl-carrier protein] <=> 3-Oxododecanoyl-[acp] + CO2 + Acyl-carrier protein (R04963, EC 2.3.1.179). Catalysed by 3-oxoacyl-[acyl-carrier-protein] synthase II: TI83_07395, TI83_07480, TI83_05385.
* 3-Oxododecanoyl-[acp] <=> (3R)-3-Hydroxydodecanoyl-[acyl-carrier protein]. (3R)-3-Hydroxydodecanoyl-[acyl-carrier protein] + NADP+ <=> 3-Oxododecanoyl-[acp] + NADPH + H+ (R04964, EC 1.1.1.100). Catalysed by 3-oxoacyl-[acyl-carrier protein] reductase: TI83_06395, TI83_06610.
* Dodecanoyl-[acyl-carrier protein] + Malonyl-[acyl-carrier protein] => 3-Oxotetradecanoyl-[acp]. Dodecanoyl-[acyl-carrier protein] + Malonyl-[acyl-carrier protein] <=> 3-Oxotetradecanoyl-[acp] + CO2 + Acyl-carrier protein (R04726, EC 2.3.1.179). Catalysed by 3-oxoacyl-[acyl-carrier-protein] synthase II: TI83_07395, TI83_07480, TI83_05385.
* 3-Oxotetradecanoyl-[acp] <=> (3R)-3-Hydroxytetradecanoyl-[acyl-carrier protein]. (3R)-3-Hydroxytetradecanoyl-[acyl-carrier protein] + NADP+ <=> 3-Oxotetradecanoyl-[acp] + NADPH + H+ (R04566, EC 1.1.1.100). Catalysed by 3-oxoacyl-[acyl-carrier protein] reductase: TI83_06395, TI83_06610.
* Tetradecanoyl-[acp] + Malonyl-[acyl-carrier protein] => 3-Oxohexadecanoyl-[acp]. Tetradecanoyl-[acp] + Malonyl-[acyl-carrier protein] <=> 3-Oxohexadecanoyl-[acp] + CO2 + Acyl-carrier protein (R04968, EC 2.3.1.179). Catalysed by 3-oxoacyl-[acyl-carrier-protein] synthase II: TI83_07395, TI83_07480, TI83_05385.
* 3-Oxohexadecanoyl-[acp] <=> (3R)-3-Hydroxypalmitoyl-[acyl-carrier protein]. (3R)-3-Hydroxypalmitoyl-[acyl-carrier protein] + NADP+ <=> 3-Oxohexadecanoyl-[acp] + NADPH + H+ (R04543, EC 1.1.1.100). Catalysed by 3-oxoacyl-[acyl-carrier protein] reductase: TI83_06395, TI83_06610.
* Hexadecanoic acid => Palmitoyl-CoA. ATP + Hexadecanoic acid + CoA <=> AMP + Palmitoyl-CoA + Diphosphate (R01280, EC 6.2.1.3). Catalysed by long-chain-fatty-acid---CoA ligase: TI83_04920, TI83_05795.
* Acyl-[acyl-carrier protein] + Malonyl-[acyl-carrier protein] => 3-Oxoacyl-[acyl-carrier protein]. Acyl-[acyl-carrier protein] + Malonyl-[acyl-carrier protein] <=> 3-Oxoacyl-[acyl-carrier protein] + CO2 + Acyl-carrier protein (R02768, EC 2.3.1.179). Catalysed by 3-oxoacyl-[acyl-carrier-protein] synthase II: TI83_07395, TI83_07480, TI83_05385.
* 3-Oxoacyl-[acyl-carrier protein] <=> (3R)-3-Hydroxyacyl-[acyl-carrier protein]. (3R)-3-Hydroxyacyl-[acyl-carrier protein] + NADP+ <=> 3-Oxoacyl-[acyl-carrier protein] + NADPH + H+ (R02767, EC 1.1.1.100). Catalysed by 3-oxoacyl-[acyl-carrier protein] reductase: TI83_06395, TI83_06610.
* Hexadecanoyl-[acp] + Malonyl-[acyl-carrier protein] => 3-Oxostearoyl-[acp]. Hexadecanoyl-[acp] + Malonyl-[acyl-carrier protein] <=> 3-Oxostearoyl-[acp] + Acyl-carrier protein + CO2 (R07762, EC 2.3.1.179). Catalysed by 3-oxoacyl-[acyl-carrier-protein] synthase II: TI83_07395, TI83_07480, TI83_05385.
* 3-Oxostearoyl-[acp] <=> (3R)-3-Hydroxyoctadecanoyl-[acyl-carrier protein]. 3-Oxostearoyl-[acp] + NADPH + H+ <=> (3R)-3-Hydroxyoctadecanoyl-[acyl-carrier protein] + NADP+ (R07763, EC 1.1.1.100). Catalysed by 3-oxoacyl-[acyl-carrier protein] reductase: TI83_06395, TI83_06610.
* Long-chain fatty acid => Long-chain acyl-CoA. ATP + Long-chain fatty acid + CoA <=> AMP + Diphosphate + Long-chain acyl-CoA (R00390, EC 6.2.1.3). Catalysed by long-chain-fatty-acid---CoA ligase: TI83_04920, TI83_05795.

Other genes on the map:
* TI83_07405: hypothetical protein [K02078]
* TI83_07495: hypothetical protein [K02078]
* TI83_05390: acyl carrier protein [K02078]

Name of this pathway: Fatty acid biosynthesis - Rathayibacter toxicus 70137
KEGG pathway rtx00061
Class: Metabolism > Lipid metabolism

Modules complete in this genome:
* beta-Oxidation, acyl-CoA synthesis (M00086)
